Path2Models BMID000000142774: Aminobenzoate degradation
Organism: Flexibacter litoralis (strain ATCC 23117 / DSM 6794 / NBRC 15988 / NCIMB 1366 / Sio-4)
3 reactions and 4 genes.
The model assigns no subsystems; reactions are grouped by the KEGG pathway of their KEGG reaction, so a group may be only a fragment of its pathway. Arrows are two-way because the pipeline did not curate directions.

- H2O + 4-nitrophenyl phosphate ⇌ H(+) + 4-nitrophenolate + phosphate in the intracellular. 4-Nitrophenyl phosphate phosphohydrolase (EC 3.1.3.1, 3.1.3.2, 3.1.3.41), encoded by Fleli_0972 or Fleli_1911.
- H2O + benzamide ⇌ NH4(+) + benzoate in the intracellular. Acylamide aminohydrolase (EC 3.5.1.13, 3.5.1.4, 3.5.5.1), encoded by Fleli_3855.
- H2O + crotonoyl-CoA(4-) ⇌ (S)-3-hydroxybutanoyl-CoA(4-) in the intracellular. (S)-3-Hydroxybutanoyl-CoA hydro-lyase (EC 4.2.1.-, 4.2.1.116, 4.2.1.17, 4.2.1.55), encoded by Fleli_3516.